ArabidopsisCoreModel (emilpaulitz/PCM): Starch and sucrose metabolism
Organism: an organism or community that the file does not name
5 reactions and 4 genes.

- UDP-Glucose + Starch, X+1 glucose units => H+ + Starch, X+2 glucose units + Uridine diphosphate in the chloroplast. UDP-glucose:glycogen 4-alpha-D-glucosyltransferase (EC 2.4.1.242), encoded by At1g32900.
- UDP-Glucose + D-Fructose <=> H+ + Uridine diphosphate + Sucrose in the chloroplast. UDP-glucose:D-fructose 2-alpha-D-glucosyltransferase (EC 2.4.1.13), encoded by At5g49190. Evidence and GPR from Uniprot or BRENDA
- Starch, X+2 glucose units + UDP-Glucose => H+ + Starch, X+3 glucose units + Uridine diphosphate in the chloroplast. UDP-glucose:glycogen 4-alpha-D-glucosyltransferase (EC 2.4.1.242), encoded by At1g32900.
- Orthophosphate + Starch, X+3 glucose units <=> Starch, X+2 glucose units + Glucose 1-phosphate in the chloroplast. 1,4-alpha-D-Glucan:orthophosphate alpha-D-glucosyltransferase (EC 3.2.1.1, 2.4.1.1), encoded by At1g69830.
- D-Glucose 6-phosphate <=> D-Fructose 6-phosphate in the chloroplast. D-glucose-6-phosphate aldose-ketose-isomerase (EC 5.3.1.9), encoded by At4g24620.